One subsystem of Path2Models BMID000000141657, a genome-scale metabolic model of Clostridium botulinum (strain Alaska E43 / Type E3): 1 reaction and 1 gene.
The model assigns no subsystems; reactions are grouped by the KEGG pathway of their KEGG reaction, so a group may be only a fragment of its pathway. Arrows are two-way because the pipeline did not curate directions.

1. delta2-isopentenyl-diphosphate:tRNA isopentenyltransferase, EC 2.5.1.75, 2.5.1.8
   Dimethylallyl diphosphate + polynucleotide <-> diphosphate(3-) + tRNA containing 6-isopentenyladenosine  (intracellular)
   Genes: CLH_1690
   KEGG R01122

Subsystem: Zeatin biosynthesis